One subsystem of bin17_IDBA_re-assembly_contigs.fa_assembly.RAST.mdl (vicru93/Community-scale-metabolic-modelling-in-AD), a genome-scale metabolic model of an organism or community that the file does not name: 11 reactions and 12 genes.
The model file names no subsystems; reactions are grouped by the subsystem or pathway that their identifiers have in BiGG, VMH, KEGG or MetaCyc, so a group may be only a fragment of its pathway.

1. D-mannose-6-phosphate aldose-ketose-isomerase, EC 5.3.1.8
   D-mannose-6-phosphate ⇌ D-fructose-6-phosphate  (cytosol)
   Genes: bin17_IDBA_re-assembly_contigs.fa_assembly.RAST.CDS.2329 and bin17_IDBA_re-assembly_contigs.fa_assembly.RAST.CDS.2329_mRNA

2. Glycolate oxidase
   Glycolate + Ubiquinone-8 → Glyoxalate + Ubiquinol-8  (cytosol)
   Genes: bin17_IDBA_re-assembly_contigs.fa_assembly.RAST.CDS.339

3. Glycerone phosphate phosphohydrolase (alkaline optimum), EC 3.1.3.1, 3.1.3.2
   H2O + Glycerone-phosphate → Phosphate + Glycerone  (cytosol)
   Genes: bin17_IDBA_re-assembly_contigs.fa_assembly.RAST.CDS.2719_mRNA and bin17_IDBA_re-assembly_contigs.fa_assembly.RAST.CDS.2719

4. Glycolate oxidase
   Glycolate + Menaquinone 8 → Glyoxalate + Menaquinol 8  (cytosol)
   Genes: bin17_IDBA_re-assembly_contigs.fa_assembly.RAST.CDS.339

5. Maltodextrin phosphorylase (maltohexaose)
   Phosphate + Maltohexaose ⇌ Glucose-1-phosphate + Maltopentaose  (cytosol)
   Genes: bin17_IDBA_re-assembly_contigs.fa_assembly.RAST.CDS.450 and bin17_IDBA_re-assembly_contigs.fa_assembly.RAST.CDS.450_mRNA

6. Maltodextrin phosphorylase (maltopentaose)
   Phosphate + Maltopentaose ⇌ Glucose-1-phosphate + Maltotetraose  (cytosol)
   Genes: bin17_IDBA_re-assembly_contigs.fa_assembly.RAST.CDS.450 and bin17_IDBA_re-assembly_contigs.fa_assembly.RAST.CDS.450_mRNA

7. Glycolate oxidase
   Glycolate + 2-Demethylmenaquinone 8 → Glyoxalate + 2-Demethylmenaquinol 8  (cytosol)
   Genes: bin17_IDBA_re-assembly_contigs.fa_assembly.RAST.CDS.339

8. Amylomaltase (maltohexaose), EC 2.4.1.25
   Maltose + Maltohexaose ⇌ D-Glucose + Maltoheptaose  (cytosol)
   Genes: bin17_IDBA_re-assembly_contigs.fa_assembly.RAST.CDS.1827_mRNA and bin17_IDBA_re-assembly_contigs.fa_assembly.RAST.CDS.1827

9. D-glucose aldose-ketose-isomerase, EC 5.3.1.5
   D-Glucose ⇌ D-Fructose  (cytosol)
   Genes: bin17_IDBA_re-assembly_contigs.fa_assembly.RAST.CDS.408

10. ATP:D-fructose 6-phosphotransferase, EC 2.7.1.1, 2.7.1.4
   ATP + D-Fructose → ADP + H+ + D-fructose-6-phosphate  (cytosol)
   Genes: bin17_IDBA_re-assembly_contigs.fa_assembly.RAST.CDS.662_mRNA and bin17_IDBA_re-assembly_contigs.fa_assembly.RAST.CDS.662

11. Tricarballylate oxidase
   cis-Aconitate + Ubiquinol-8 → tricarballylate + Ubiquinone-8  (cytosol)

Subsystem: Alternate Carbon Metabolism